One subsystem of AGORA2 Escherichia coli MP021561 3, a genome-scale metabolic model of Escherichia coli MP021561 3, version 2.01: 3 reactions and 1 gene.

- 3-Fluorocyclohexadiene-cis,cis-1,2-diol-1-carboxylate + NAD+ -> 3-Fluorocatechol + CO2 + NADH in the cytosol. 3-fluorocyclohexadiene-cis,cis-1,2-diol-1-carboxylate:NAD+oxidoreductase (decarboxylating), encoded by WP_000347633.1.
- 4-Fluorocyclohexadiene-cis,cis-1,2-diol-1-carboxylate + NAD+ <-> 4-Fluorocatechol + CO2 + NADH in the cytosol. 4-fluorocyclohexadiene-cis,cis-1,2-diol-1-carboxylate:NAD+oxidoreductase (decarboxylating), encoded by WP_000347633.1.
- 5-Fluorocyclohexadiene-cis,cis-1,2-diol-1-carboxylate + NAD+ <-> 4-Fluorocatechol + CO2 + NADH in the cytosol. 5-Fluorocyclohexadiene-cis,cis-1,2-diol-1-carboxylate:NAD+oxidoreductase (decarboxylating), encoded by WP_000347633.1.

Subsystem: Fluorobenzoate degradation